output_orthofinder_from_UTI89 (PaulineGHG/aucomana): 2-carboxy-1,4-naphthoquinol biosynthesis
Organism: an organism or community that the file does not name
3 reactions and 5 genes.

reaction | equation | compartment | EC | gene rule | PMID
ISOCHORSYN-RXN: menaquinone-specific isochorismate synthase | chorismate ⇌ isochorismate | cytosol | - | (ECIAI1_2343) or (ECIAI1_0577) | -
O-SUCCINYLBENZOATE-COA-LIG-RXN: O-succinylbenzoate-CoA synthase | 2-succinylbenzoate + CoA + ATP → 4-(2'-carboxyphenyl)-4-oxobutyryl-CoA + AMP + diphosphate | cytosol | - | (ECIAI1_2338) or (ECIAI1_2339) | -
NAPHTHOATE-SYN-RXN: dihydroxynaphtoic acid synthetase | H+ + 4-(2'-carboxyphenyl)-4-oxobutyryl-CoA → 1,4-dihydroxy-2-naphthoyl-CoA + H2O | cytosol | - | ECIAI1_2340 | -